One carbon pool by folate in an organism or community that the file does not name
Subsystem of SyntrophocurvumAlkaliphilum.mdl (vicru93/Community-scale-metabolic-modelling-in-AD), a genome-scale metabolic model of an organism or community that the file does not name. It holds 11 reactions and 13 genes.
The model file names no subsystems; reactions are grouped by the subsystem or pathway that their identifiers have in BiGG, VMH, KEGG or MetaCyc, so a group may be only a fragment of its pathway.

reaction | equation | compartment | EC | gene rule | PMID
5-methyltetrahydrofolate:NADP+ oxidoreductase | NADP + 5-Methyltetrahydrofolate ⇌ NADPH + H+ + 5-10-Methylenetetrahydrofolate | cytosol | 1.5.1.20 | REF_Candidatus_Syntrophocurvum_alkaliphilum_rast.CDS.242_mRNA and REF_Candidatus_Syntrophocurvum_alkaliphilum_rast.CDS.242 | -
5,10-methylenetetrahydrofolate:NADP+ oxidoreductase | NADP + 5-10-Methylenetetrahydrofolate ⇌ NADPH + 5-10-Methenyltetrahydrofolate | cytosol | 1.5.1.5 | REF_Candidatus_Syntrophocurvum_alkaliphilum_rast.CDS.1360 | -
5,10-Methenyltetrahydrofolate 5-hydrolase(decyclizing) | H2O + 5-10-Methenyltetrahydrofolate ⇌ H+ + 10-Formyltetrahydrofolate | cytosol | 3.5.4.9 | REF_Candidatus_Syntrophocurvum_alkaliphilum_rast.CDS.1360 | -
5-Formiminotetrahydrofolate ammonia-lyase (cyclizing) | NH3 + 5-10-Methenyltetrahydrofolate → 2 H+ + 5-Formiminotetrahydrofolate | cytosol | 4.3.1.4 | REF_Candidatus_Syntrophocurvum_alkaliphilum_rast.CDS.1305 and REF_Candidatus_Syntrophocurvum_alkaliphilum_rast.CDS.1305_mRNA | -
rxn03005 | 2 H+ + Tetrahydrofolate + N-Formyl-GAR ⇌ H2O + 5-10-Methenyltetrahydrofolate + GAR | cytosol | 2.1.2.2 | REF_Candidatus_Syntrophocurvum_alkaliphilum_rast.CDS.217_mRNA and REF_Candidatus_Syntrophocurvum_alkaliphilum_rast.CDS.217 | -
S-Aminomethyldihydrolipoylprotein:(6S)-tetrahydrofolate aminomethyltransferase (ammonia-forming) | H2O + 5-10-Methenyltetrahydrofolate ⇌ H+ + 5-Formyltetrahydrofolate | cytosol | 2.1.2.10 | REF_Candidatus_Syntrophocurvum_alkaliphilum_rast.CDS.2132_mRNA and REF_Candidatus_Syntrophocurvum_alkaliphilum_rast.CDS.2132 | -
5-Formyltetrahydrofolate cyclo-ligase (ADP-forming) | ATP + 5-Formyltetrahydrofolate → ADP + Phosphate + 5-10-Methenyltetrahydrofolate | cytosol | 6.3.3.2 | REF_Candidatus_Syntrophocurvum_alkaliphilum_rast.CDS.162 and REF_Candidatus_Syntrophocurvum_alkaliphilum_rast.CDS.162_mRNA | -
5-methyltetrahydrofolate:NAD+ oxidoreductase | NAD + 5-Methyltetrahydrofolate ⇌ NADH + H+ + 5-10-Methylenetetrahydrofolate | cytosol | 1.5.1.20 | REF_Candidatus_Syntrophocurvum_alkaliphilum_rast.CDS.242_mRNA and REF_Candidatus_Syntrophocurvum_alkaliphilum_rast.CDS.242 | -
Dihydrofolate:NADP+ oxidoreductase | Folate + NADPH + H+ → NADP + Dihydrofolate | cytosol | 1.5.1.3 | - | -
5,6,7,8-Tetrahydrofolate:NADP+ oxidoreductase | NADPH + H+ + Dihydrofolate → NADP + Tetrahydrofolate | cytosol | 1.5.1.3 | - | -
Formate:tetrahydrofolate ligase (ADP-forming) | ATP + Formate + Tetrahydrofolate → ADP + Phosphate + 10-Formyltetrahydrofolate | cytosol | 6.3.4.3 | REF_Candidatus_Syntrophocurvum_alkaliphilum_rast.CDS.1294_mRNA and REF_Candidatus_Syntrophocurvum_alkaliphilum_rast.CDS.1294 | -